CoolingWater_MM_SEED_model (rprops/Ramlibacter--CW): Biotin metabolism
Organism: an organism or community that the file does not name
7 reactions and 8 genes.
The model file names no subsystems; reactions are grouped by the subsystem or pathway that their identifiers have in BiGG, VMH, KEGG or MetaCyc, so a group may be only a fragment of its pathway.

- ATP + CO2 + 7-8-Diaminononanoate => ADP + Phosphate + 3 H+ + Dethiobiotin in the cytosol_1. 7 8 Diaminononanoate carbon dioxide cyclo ligase c1 (EC 6.3.3.3), encoded by Ga0182881_103862.
- L-Alanine + H+ + Pimeloyl-CoA => CoA + CO2 + 8-Amino-7-oxononanoate in the cytosol_1. 6 Carboxyhexanoyl CoA L alanine C carboxyhexanoyltransferase decarboxylating c1 (EC 2.3.1.47), encoded by Ga0182881_11181.
- H2O + Biocytin <=> L-Lysine + BIOT in the cytosol_2. N6 D Biotinyl L lysine amidohydrolase c2 (EC 3.5.1.12), encoded by Ga0182890_108123.
- ATP + CO2 + 7-8-Diaminononanoate => ADP + Phosphate + 3 H+ + Dethiobiotin in the cytosol_2. 7 8 Diaminononanoate carbon dioxide cyclo ligase c2 (EC 6.3.3.3), encoded by Ga0182890_109138.
- L-Alanine + H+ + Pimeloyl-CoA => CoA + CO2 + 8-Amino-7-oxononanoate in the cytosol_2. 6 Carboxyhexanoyl CoA L alanine C carboxyhexanoyltransferase decarboxylating c2 (EC 2.3.1.47), encoded by Ga0182890_11855.
- H2O + Biocytin <=> L-Lysine + BIOT in the cytosol_3. N6 D Biotinyl L lysine amidohydrolase c3 (EC 3.5.1.12), encoded by Ga0182879_1062108 or Ga0182879_1062107.
- L-Alanine + H+ + Pimeloyl-CoA => CoA + CO2 + 8-Amino-7-oxononanoate in the cytosol_3. 6 Carboxyhexanoyl CoA L alanine C carboxyhexanoyltransferase decarboxylating c3 (EC 2.3.1.47), encoded by Ga0182879_1062100.

Genes: Ga0182881_103862, Ga0182881_11181, Ga0182890_108123, Ga0182890_109138, Ga0182890_11855, Ga0182879_1062108, Ga0182879_1062107, Ga0182879_1062100